One subsystem of Model Exported from COBRA Toolbox (emilpaulitz/PCM), a genome-scale metabolic model of an organism or community that the file does not name: 27 reactions and 16 genes.

- Adenosine 5-diphosphate + Phosphoenolpyruvate + H+, proton + 0.00453322 prot_G00370 + 0.00471191 prot_G00958 => Adenosine 5-triphosphate + Pyruvate in the chloroplast. Pyr kinase (EC 2.7.1.40), encoded by ATSus_1_1G39000 and ATSus_1_3G32190.
- Adenosine 5-triphosphate + H+, proton + D-Fructose 6-phosphate + 0.226403 prot_G00477 => Adenosine 5-diphosphate + Fructose 1,6-bisphosphate in the chloroplast. ATP:D-fructose-6-phosphate 1-phosphotransferase (EC 2.7.1.11), encoded by ATSus_1_2G22100.
- Adenosine 5-diphosphate + Phosphoenolpyruvate + H+, proton + 0.00471191 prot_G00958 + 0.00459929 prot_G01349 => Adenosine 5-triphosphate + Pyruvate in the chloroplast. Pyr kinase (EC 2.7.1.40), encoded by ATSus_1_3G32190 and ATSus_1_5G51710.
- Adenosine 5-triphosphate + H+, proton + D-Fructose 6-phosphate + 0.226306 prot_G01508 => Adenosine 5-diphosphate + Fructose 1,6-bisphosphate in the chloroplast. ATP:D-fructose-6-phosphate 1-phosphotransferase (EC 2.7.1.11), encoded by ATSus_1_5G60180.
- Adenosine 5-diphosphate + 3-Phospho-D-glyceroyl phosphate + 0.00436427 prot_G00212 => Adenosine 5-triphosphate + 3-Phosphoglycerate in the chloroplast. ATP:3-phospho-D-glycerate 1-phosphotransferase (reversible) (EC 2.7.2.3), encoded by ATSus_1_1G51310.
- Adenosine 5-triphosphate + 3-Phosphoglycerate + 0.135668 prot_G00212 => Adenosine 5-diphosphate + 3-Phospho-D-glyceroyl phosphate in the chloroplast. ATP:3-phospho-D-glycerate 1-phosphotransferase (EC 2.7.2.3), encoded by ATSus_1_1G51310.
- Adenosine 5-diphosphate + 3-Phospho-D-glyceroyl phosphate + 0.00436922 prot_G00832 => Adenosine 5-triphosphate + 3-Phosphoglycerate in the chloroplast. ATP:3-phospho-D-glycerate 1-phosphotransferase (reversible) (EC 2.7.2.3), encoded by ATSus_1_3G21670.
- Adenosine 5-triphosphate + 3-Phosphoglycerate + 0.135823 prot_G00832 => Adenosine 5-diphosphate + 3-Phospho-D-glyceroyl phosphate in the chloroplast. ATP:3-phospho-D-glycerate 1-phosphotransferase (EC 2.7.2.3), encoded by ATSus_1_3G21670.
- Nicotinamide adenine dinucleotide - reduced + H+, proton + 3-Phospho-D-glyceroyl phosphate + 0.140667 prot_G00076 => Orthophosphate + Glyceraldehyde 3-phosphate + Nicotinamide adenine dinucleotide in the chloroplast. D-glyceraldehyde-3-phosphate:NAD+ oxidoreductase (phosphorylating) (reversible) (EC 1.2.1.12, 1.2.1.59), encoded by ATSus_1_1G25060.
- Glyceraldehyde 3-phosphate + 0.00227585 prot_G00655 => glycerone phosphate in the chloroplast. D-glyceraldehyde-3-phosphate aldose-ketose-isomerase (EC 5.3.1.1), encoded by ATSus_1_2G20970.
- glycerone phosphate + 0.00710571 prot_G00655 => Glyceraldehyde 3-phosphate in the chloroplast. D-glyceraldehyde-3-phosphate aldose-ketose-isomerase (reversible) (EC 5.3.1.1), encoded by ATSus_1_2G20970.
- H2O, water + Nicotinamide adenine dinucleotide phosphate + Glyceraldehyde 3-phosphate + 0.447505 prot_standard => Nicotinamide adenine dinucleotide phosphate - reduced + 2 H+, proton + 3-Phosphoglycerate in the chloroplast. D-glyceraldehyde 3-phosphate:NADP+ oxidoreductase (EC 1.2.1.9, 1.2.1.90), no gene assigned. Imported from aragem model, gpr from Uniprot
- Nicotinamide adenine dinucleotide - reduced + H+, proton + 3-Phospho-D-glyceroyl phosphate + 0.140475 prot_G00001 => Orthophosphate + Glyceraldehyde 3-phosphate + Nicotinamide adenine dinucleotide in the chloroplast. D-glyceraldehyde-3-phosphate:NAD+ oxidoreductase (phosphorylating) (reversible) (EC 1.2.1.12, 1.2.1.59), encoded by ATSus_1_1G71230.
- Orthophosphate + Glyceraldehyde 3-phosphate + Nicotinamide adenine dinucleotide + 0.0862292 prot_G00076 => Nicotinamide adenine dinucleotide - reduced + H+, proton + 3-Phospho-D-glyceroyl phosphate in the chloroplast. D-glyceraldehyde-3-phosphate:NAD+ oxidoreductase (phosphorylating) (EC 1.2.1.12, 1.2.1.59), encoded by ATSus_1_1G25060.
- 4 H+, proton + glycerone phosphate + Glyceraldehyde 3-phosphate + 1.22417 prot_G00512 => Fructose 1,6-bisphosphate in the chloroplast. D-fructose-1,6-bisphosphate D-glyceraldehyde-3-phosphate-lyase (glycerone-phosphate-forming) (reversible) (EC 4.1.2.13), encoded by ATSus_1_2G10250.
- Fructose 1,6-bisphosphate + 0.151835 prot_G00512 => 4 H+, proton + glycerone phosphate + Glyceraldehyde 3-phosphate in the chloroplast. D-fructose-1,6-bisphosphate D-glyceraldehyde-3-phosphate-lyase (glycerone-phosphate-forming) (EC 4.1.2.13), encoded by ATSus_1_2G10250.
- 4 H+, proton + glycerone phosphate + Glyceraldehyde 3-phosphate + 1.24014 prot_G00515 => Fructose 1,6-bisphosphate in the chloroplast. D-fructose-1,6-bisphosphate D-glyceraldehyde-3-phosphate-lyase (glycerone-phosphate-forming) (reversible) (EC 4.1.2.13), encoded by ATSus_1_2G21130.
- Fructose 1,6-bisphosphate + 0.153816 prot_G00515 => 4 H+, proton + glycerone phosphate + Glyceraldehyde 3-phosphate in the chloroplast. D-fructose-1,6-bisphosphate D-glyceraldehyde-3-phosphate-lyase (glycerone-phosphate-forming) (EC 4.1.2.13), encoded by ATSus_1_2G21130.
- 4 H+, proton + glycerone phosphate + Glyceraldehyde 3-phosphate + 1.24274 prot_G01108 => Fructose 1,6-bisphosphate in the chloroplast. D-fructose-1,6-bisphosphate D-glyceraldehyde-3-phosphate-lyase (glycerone-phosphate-forming) (reversible) (EC 4.1.2.13), encoded by ATSus_1_4G46180.
- Fructose 1,6-bisphosphate + 0.154139 prot_G01108 => 4 H+, proton + glycerone phosphate + Glyceraldehyde 3-phosphate in the chloroplast. D-fructose-1,6-bisphosphate D-glyceraldehyde-3-phosphate-lyase (glycerone-phosphate-forming) (EC 4.1.2.13), encoded by ATSus_1_4G46180.
- Orthophosphate + Glyceraldehyde 3-phosphate + Nicotinamide adenine dinucleotide + 0.0861111 prot_G00001 => Nicotinamide adenine dinucleotide - reduced + H+, proton + 3-Phospho-D-glyceroyl phosphate in the chloroplast. D-glyceraldehyde-3-phosphate:NAD+ oxidoreductase (phosphorylating) (EC 1.2.1.12, 1.2.1.59), encoded by ATSus_1_1G71230.
- 3-Phosphoglycerate + 0.0163868 prot_G00107 => 2-Phosphoglycerate in the chloroplast. D-phosphoglycerate 2,3-phosphomutase (reversible) (EC 5.4.2.11, 5.4.2.12), encoded by ATSus_1_1G30610.
- 2-Phosphoglycerate + 0.0517645 prot_G00308 => H2O, water + Phosphoenolpyruvate in the chloroplast. 2-phospho-D-glycerate hydro-lyase (phosphoenolpyruvate-forming) (EC 4.2.1.11), encoded by ATSus_1_1G65900.
- H2O, water + Phosphoenolpyruvate + 0.349452 prot_G00308 => 2-Phosphoglycerate in the chloroplast. 2-phospho-D-glycerate hydro-lyase (phosphoenolpyruvate-forming) (reversible) (EC 4.2.1.11), encoded by ATSus_1_1G65900.
- 2-Phosphoglycerate + 0.00271406 prot_G00107 => 3-Phosphoglycerate in the chloroplast. D-phosphoglycerate 2,3-phosphomutase (EC 5.4.2.11, 5.4.2.12), encoded by ATSus_1_1G30610.
- 3-Phosphoglycerate + 0.016358 prot_G00202 => 2-Phosphoglycerate in the chloroplast. D-phosphoglycerate 2,3-phosphomutase (reversible) (EC 5.4.2.11, 5.4.2.12), encoded by ATSus_1_1G69800.
- 2-Phosphoglycerate + 0.00270929 prot_G00202 => 3-Phosphoglycerate in the chloroplast. D-phosphoglycerate 2,3-phosphomutase (EC 5.4.2.11, 5.4.2.12), encoded by ATSus_1_1G69800.

Genes: ATSus_1_1G39000, ATSus_1_3G32190, ATSus_1_5G51710, ATSus_1_1G65900, ATSus_1_2G22100, ATSus_1_5G60180, ATSus_1_2G20970, ATSus_1_1G25060, ATSus_1_1G71230, ATSus_1_2G10250, ATSus_1_2G21130, ATSus_1_4G46180, ATSus_1_1G51310, ATSus_1_3G21670, ATSus_1_1G30610, ATSus_1_1G69800

Subsystem: MetaCyc:glycolysis IV